A KEGG organism pathway
Organism: Mycoplasmopsis bovis CQ-W70 (Prokaryotes > Bacteria > Mycoplasmatota > Mycoplasmopsis)
Projected from a reference pathway through KEGG orthologs, so not all of it need apply to this organism.
Only part of this genome's gene assignments is listed here.

## Reactions
  Enzyme N6-(dihydrolipoyl)lysine => Enzyme N6-(lipoyl)lysine. Enzyme N6-(dihydrolipoyl)lysine + NAD+ <=> Enzyme N6-(lipoyl)lysine + NADH + H+ (R07618, EC 1.8.1.4). Catalysed by dihydrolipoyl dehydrogenase: K668_00505.

Name of this pathway: Lysine degradation - Mycoplasmopsis bovis CQ-W70
KEGG pathway mbq00310
Class: Metabolism > Amino acid metabolism
